One subsystem of Path2Models BMID000000142160, a genome-scale metabolic model of Clostridium difficile BI1: 23 reactions and 26 genes.
The model assigns no subsystems; reactions are grouped by the KEGG pathway of their KEGG reaction, so a group may be only a fragment of its pathway. Arrows are two-way because the pipeline did not curate directions.

- H(+) + phosphate + L-selenocysteinyl-tRNA(Sec) <=> selenophosphate + L-seryl-tRNA(Sec) in the intracellular. selenophosphate:L-seryl-tRNASec selenium transferase (EC 2.9.1.1), encoded by CDBI1_12130 or CDBI1_18005.
- H(+) + ATP + L-serine + tRNA(Sec) <=> diphosphate(3-) + AMP + L-seryl-tRNA(Sec) in the intracellular. L-serine:tRNASec ligase (AMP-forming) (EC 6.1.1.11), encoded by CDBI1_00070 or CDBI1_13890.
- H(+) + diphosphate(3-) + AMP + L-isoleucyl-tRNA(Ile) <=> L-isoleucine zwitterion + ATP + tRNA(Ile) in the intracellular. L-Isoleucine:tRNA(Ile) ligase (AMP-forming) (EC 6.1.1.5), encoded by CDBI1_12715.
- H(+) + diphosphate(3-) + AMP + Asn-tRNA(Asn) <=> L-asparagine zwitterion + ATP + tRNA(Asn) in the intracellular. L-Asparagine:tRNA(Asn) ligase (AMP-forming) (EC 6.1.1.22), encoded by CDBI1_10870.
- H(+) + diphosphate(3-) + AMP + L-histidyl-tRNA(His) <=> L-histidine zwitterion + ATP + tRNA(His) in the intracellular. L-Histidine:tRNA(His) ligase (AMP-forming) (EC 6.1.1.21), encoded by CDBI1_13355.
- H(+) + diphosphate(3-) + AMP + L-phenylalanyl-tRNA(Phe) <=> ATP + tRNA(Phe) + L-phenylalanine in the intracellular. L-Phenylalanine:tRNA(Ala) ligase (AMP-forming) (EC 6.1.1.20), encoded by CDBI1_03330 or CDBI1_03335.
- 2 H(+) + diphosphate(3-) + AMP + Arg-tRNA(Arg) <=> ATP + L-argininium(1+) + tRNA(Arg) in the intracellular. L-Arginine:tRNA(Arg) ligase (AMP-forming) (EC 6.1.1.19), encoded by CDBI1_03390.
- H(+) + diphosphate(3-) + AMP + Gln-tRNA(Gln) <=> ATP + L-glutamine zwitterion + tRNA(Gln) in the intracellular. L-Glutamine:tRNA(Gln) ligase (AMP-forming) (EC 6.1.1.18), encoded by CDBI1_09950.
- H(+) + ATP + tRNA(Gln) + L-glutamate <=> diphosphate(3-) + AMP + L-glutamyl-tRNA(Glu) in the intracellular. L-Glutamate:tRNA(Gln) ligase (AMP-forming) (EC 6.1.1.24), encoded by CDBI1_00270.
- ATP + L-glutamate + tRNA(Glu) <=> diphosphate(3-) + AMP + L-glutamyl-tRNA(Glu) in the intracellular. L-glutamate:tRNA(Glu) ligase (AMP-forming) (EC 6.1.1.17, 6.1.1.24), encoded by CDBI1_00270.
- H(+) + ATP + L-cysteine zwitterion + tRNA(Cys) <=> diphosphate(3-) + AMP + L-cysteinyl-tRNA(Cys) in the intracellular. L-Cysteine:tRNA(Cys) ligase (AMP-forming) (EC 6.1.1.16), encoded by CDBI1_00275.
- H(+) + diphosphate(3-) + AMP + glycyl-tRNA(Gly) <=> glycine + ATP + tRNA(Gly) in the intracellular. glycine:tRNA(Gly) ligase (AMP-forming) (EC 6.1.1.14), encoded by CDBI1_11810 or CDBI1_11815.
- ATP + L-aspartate(1-) + tRNA(Asp) <=> diphosphate(3-) + AMP + L-aspartyl-tRNA(Asn) in the intracellular. L-Aspartate:tRNA(Asp) ligase (AMP-forming) (EC 6.1.1.12, 6.1.1.23), encoded by CDBI1_13350.
- H(+) + diphosphate(3-) + AMP + L-seryl-tRNA(Ser) <=> ATP + L-serine + tRNA(Ser) in the intracellular. L-Serine:tRNA(Ser) ligase (AMP-forming) (EC 6.1.1.11), encoded by CDBI1_00070 or CDBI1_13890.
- H(+) + diphosphate(3-) + AMP + Met-tRNA(Met) <=> ATP + L-methionine zwitterion + tRNA(Met) in the intracellular. L-Methionine:tRNAMet ligase (AMP-forming) (EC 6.1.1.10), encoded by CDBI1_17325.
- H(+) + diphosphate(3-) + AMP + L-valyl-tRNA(Val) <=> L-valine zwitterion + ATP + tRNA(Val) in the intracellular. L-Valine:tRNAVal ligase (AMP-forming) (EC 6.1.1.9), encoded by CDBI1_15945.
- H(+) + diphosphate(3-) + AMP + Ala-tRNA(Ala) <=> ATP + L-alanine zwitterion + tRNA(Ala) in the intracellular. L-Alanine:tRNA(Ala) ligase (AMP-forming) (EC 6.1.1.7), encoded by CDBI1_05860.
- H(+) + ATP + L-lysinium(1+) + MNXM95609 <=> diphosphate(3-) + AMP + L-lysyl-tRNA(Lys) in the intracellular. L-Lysine:tRNALys ligase (AMP-forming) (EC 6.1.1.6), encoded by CDBI1_17395.
- H(+) + diphosphate(3-) + AMP + L-threonyl-tRNA(Thr) <=> L-threonine zwitterion + ATP + tRNA(Thr) in the intracellular. L-Threonine:tRNA(Thr) ligase (AMP-forming) (EC 6.1.1.3), encoded by CDBI1_02630.
- H(+) + diphosphate(3-) + AMP + L-tryptophyl-tRNA(Trp) <=> ATP + tRNA(Trp) + L-tryptophan zwitterion in the intracellular. L-Tryptophan -tRNA(Trp) ligase (AMP-forming) (EC 6.1.1.2), encoded by CDBI1_12670.
- H(+) + diphosphate(3-) + AMP + L-tyrosyl-tRNA(Tyr) <=> ATP + L-tyrosine zwitterion + tRNA(Tyr) in the intracellular. L-Tyrosine:tRNA(Tyr) ligase (AMP-forming) (EC 6.1.1.1), encoded by CDBI1_07130.
- H(+) + diphosphate(3-) + AMP + L-prolyl-tRNA(Pro) <=> L-proline + ATP + tRNA(Pro) in the intracellular. L-proline:tRNA(Pro) ligase (AMP-forming) (EC 6.1.1.15), encoded by CDBI1_00260 or CDBI1_00265.
- (6S)-5,6,7,8-tetrahydrofolate + N-formylmethionyl-tRNA(fMet) <=> 10-formyltetrahydrofolate(2-) + Met-tRNA(Met) in the intracellular. 10-Formyltetrahydrofolate:L-methionyl-tRNA N-formyltransferase (EC 2.1.2.9), encoded by CDBI1_12555.

Genes: CDBI1_12130, CDBI1_18005, CDBI1_12555, CDBI1_12715, CDBI1_10870, CDBI1_13355, CDBI1_03330, CDBI1_03335, CDBI1_03390, CDBI1_09950, CDBI1_00275, CDBI1_11810, CDBI1_11815, CDBI1_13350, CDBI1_00070, CDBI1_13890, CDBI1_17325, CDBI1_15945, CDBI1_05860, CDBI1_17395, CDBI1_02630, CDBI1_12670, CDBI1_07130, CDBI1_00260, CDBI1_00265, CDBI1_00270

Subsystem: Aminoacyl-tRNA biosynthesis